Tryptophan metabolism - Saccharolobus islandicus L.S.2.15
KEGG pathway sis00380
Organism: Saccharolobus islandicus L.S.2.15 (Prokaryotes > Archaea > Thermoproteota > Saccharolobus)
Genes are placed on KEGG's reference pathway by orthology. The organism may not use every step.
Class: Metabolism > Amino acid metabolism

Reactions
- (Indol-3-yl)acetamide => Indole-3-acetate. (Indol-3-yl)acetamide + H2O <=> Indole-3-acetate + Ammonia (R03096, EC 3.5.1.4). Catalysed by amidase: LS215_0377.
- 2-Oxoadipate => Glutaryl-CoA. 2-Oxoadipate + CoA + NAD+ <=> Glutaryl-CoA + CO2 + NADH + H+ (R01933, EC 1.2.1.-). Catalysed by dihydrolipoyl dehydrogenase: LS215_0778, LS215_1202, LS215_2910.
- Crotonoyl-CoA => (S)-3-Hydroxybutanoyl-CoA. (S)-3-Hydroxybutanoyl-CoA <=> Crotonoyl-CoA + H2O (R03026, EC 4.2.1.17). Catalysed by enoyl-CoA hydratase: LS215_2850.
- Acetoacetyl-CoA => Acetyl-CoA. 2 Acetyl-CoA <=> CoA + Acetoacetyl-CoA (R00238, EC 2.3.1.9). Catalysed by acetyl-CoA C-acetyltransferase: LS215_0204, LS215_0791, LS215_0943, LS215_0944, LS215_1694, LS215_2607, LS215_2780, LS215_2849.
